# Carbon fixation pathways in prokaryotes - Pseudoalteromonas maricaloris SCSIO 43202
KEGG pathway pfli00720
Organism: Pseudoalteromonas maricaloris SCSIO 43202 (Prokaryotes > Bacteria > other Gammaproteobacteria > Pseudoalteromonas)
The steps and any description are KEGG's general ones. This genome's genes are matched to them by orthology.
Class: Metabolism > Energy metabolism

Phosphate acetyltransferase-acetate kinase pathway, acetyl-CoA => acetate (module M00579, complete in this genome)
1. Acetyl-CoA <=> Acetyl phosphate. Acetyl-CoA + Orthophosphate <=> CoA + Acetyl phosphate (R00230, EC 2.3.1.8). Catalysed by phosphate acetyltransferase: CTT31_10565.
2. Acetyl phosphate <=> Acetate. ATP + Acetate <=> ADP + Acetyl phosphate (R00315, EC 2.7.2.1). Catalysed by acetate kinase: CTT31_10560.

Reductive citrate cycle (Arnon-Buchanan cycle) (module M00173, partly present)
1. Acetyl-CoA => Pyruvate. Reaction R01196 or R10866. No gene is listed for this step.
2. Pyruvate => Phosphoenolpyruvate. ATP + Pyruvate + H2O <=> AMP + Phosphoenolpyruvate + Orthophosphate (R00199, EC 2.7.9.2). Catalysed by pyruvate, water dikinase: CTT31_21385.
3. Phosphoenolpyruvate => Oxaloacetate. Orthophosphate + Oxaloacetate <=> H2O + Phosphoenolpyruvate + CO2 (R00345, EC 4.1.1.31). Catalysed by phosphoenolpyruvate carboxylase: CTT31_20075.
4. Oxaloacetate => (S)-Malate. (S)-Malate + NAD+ <=> Oxaloacetate + NADH + H+ (R00342, EC 1.1.1.37). Catalysed by malate dehydrogenase: CTT31_13995.
5. (S)-Malate <=> Fumarate. (S)-Malate <=> Fumarate + H2O (R01082, EC 4.2.1.2). Catalysed by fumarate hydratase, class I: CTT31_06220; fumarate hydratase, class II: aspA (CTT31_00190).
6. Fumarate <=> Succinate. Quinone + Succinate <=> Hydroquinone + Fumarate (R02164, EC 1.3.5.1). Catalysed by succinate dehydrogenase flavoprotein subunit: CTT31_08260; succinate dehydrogenase iron-sulfur subunit: sdhB (CTT31_08265); succinate dehydrogenase cytochrome b subunit: sdhC (CTT31_08250); succinate dehydrogenase membrane anchor subunit: sdhD (CTT31_08255).
7. Succinate => Succinyl-CoA. ATP + Succinate + CoA <=> ADP + Orthophosphate + Succinyl-CoA (R00405, EC 6.2.1.5). Catalysed by succinyl-CoA synthetase alpha subunit: CTT31_08285; succinyl-CoA synthetase beta subunit: CTT31_08280.
8. Succinyl-CoA => 2-Oxoglutarate. Reaction R01197. No gene is listed for this step.
9. 2-Oxoglutarate => Isocitrate. Isocitrate + NADP+ <=> 2-Oxoglutarate + CO2 + NADPH + H+ (R00267, EC 1.1.1.42). Catalysed by isocitrate dehydrogenase: CTT31_09770.
10. Isocitrate => cis-Aconitate. Isocitrate <=> cis-Aconitate + H2O (R01900, EC 4.2.1.3). Catalysed by aconitate hydratase: acnA (CTT31_01520); aconitate hydratase 2 / 2-methylisocitrate dehydratase: acnB (CTT31_00820).
11. cis-Aconitate => Citrate. Citrate <=> cis-Aconitate + H2O (R01325, EC 4.2.1.3). Catalysed by aconitate hydratase: acnA; aconitate hydratase 2 / 2-methylisocitrate dehydratase: acnB.
12. Citrate => (3S)-Citryl-CoA. Reaction R01322. No gene is listed for this step.
13. (3S)-Citryl-CoA => Oxaloacetate + Acetyl-CoA. Reaction R00354. No gene is listed for this step.

Further reactions
  Acetyl-CoA => Malonyl-CoA. ATP + Acetyl-CoA + HCO3- <=> ADP + Orthophosphate + Malonyl-CoA (R00742, EC 6.4.1.2). Catalysed by acetyl-CoA carboxylase, biotin carboxylase subunit: accC (CTT31_02225); acetyl-CoA carboxylase carboxyl transferase subunit alpha: CTT31_11595; acetyl-CoA carboxylase carboxyl transferase subunit beta: CTT31_05580; acetyl-CoA carboxylase biotin carboxyl carrier protein: accB (CTT31_02230).
  Acetoacetyl-CoA => Acetyl-CoA. 2 Acetyl-CoA <=> CoA + Acetoacetyl-CoA (R00238, EC 2.3.1.9). Catalysed by acetyl-CoA C-acetyltransferase: CTT31_09900.
  10-Formyltetrahydrofolate => 5,10-Methenyltetrahydrofolate. 5,10-Methenyltetrahydrofolate + H2O <=> 10-Formyltetrahydrofolate + H+ (R01655, EC 3.5.4.9). Catalysed by methylenetetrahydrofolate dehydrogenase (NADP+) / methenyltetrahydrofolate cyclohydrolase: CTT31_11985.
  5,10-Methenyltetrahydrofolate => 5,10-Methylenetetrahydrofolate. 5,10-Methylenetetrahydrofolate + NADP+ <=> 5,10-Methenyltetrahydrofolate + NADPH (R01220, EC 1.5.1.5). Catalysed by methylenetetrahydrofolate dehydrogenase (NADP+) / methenyltetrahydrofolate cyclohydrolase: CTT31_11985.
  Acetate => Acetyl-CoA. ATP + Acetate + CoA <=> AMP + Diphosphate + Acetyl-CoA (R00235, EC 6.2.1.1). Catalysed by acetyl-CoA synthetase: acs (CTT31_03200).

Modules complete in this genome
  Phosphate acetyltransferase-acetate kinase pathway, acetyl-CoA => acetate (M00579)
